Pathway: Cysteine and methionine metabolism - Brucella suis bv. 3
KEGG pathway bsz00270
Organism: Brucella suis bv. 3 (Prokaryotes > Bacteria > Alphaproteobacteria > Brucella)
Projected from a reference pathway through KEGG orthologs, so not all of it need apply to this organism.
Class: Metabolism > Amino acid metabolism

Cysteine and methionine are sulfur-containing amino acids. Cysteine is synthesized from serine through different pathways in different organism groups. In bacteria and plants, cysteine is converted from serine (via acetylserine) by transfer of hydrogen sulfide. In animals, methionine-derived homocysteine is used as sulfur source and its condensation product with serine (cystathionine) is converted to cysteine. Cysteine is metabolized to pyruvate in multiple routes. Methionine is an essential amino acid, which animals cannot synthesize. In bacteria and plants, methionine is synthesized from aspartate. S-Adenosylmethionine (SAM), synthesized from methionine and ATP, is a methyl group donor in many important transfer reactions including DNA methylation for regulation of gene expression. SAM may also be used to regenerate methionine in the methionine salvage pathway.

Cysteine biosynthesis, serine => cysteine (module M00021, complete in this genome)
1. L-Serine <=> O-Acetyl-L-serine. L-Serine + Acetyl-CoA <=> O-Acetyl-L-serine + CoA (R00586, EC 2.3.1.30). Catalysed by serine O-acetyltransferase: cysE (DK67_1033).
2. O-Acetyl-L-serine + Hydrogen sulfide => L-Cysteine. O-Acetyl-L-serine + Hydrogen sulfide <=> L-Cysteine + Acetate (R00897, EC 2.5.1.47). Catalysed by cysteine synthase: DK67_1948, cysK (DK67_395).

Methionine biosynthesis, aspartate => homoserine => methionine (module M00017, partly present)
1. L-Aspartate => 4-Phospho-L-aspartate. ATP + L-Aspartate <=> ADP + 4-Phospho-L-aspartate (R00480, EC 2.7.2.4). Catalysed by aspartate kinase: DK67_480.
2. 4-Phospho-L-aspartate => L-Aspartate 4-semialdehyde. L-Aspartate 4-semialdehyde + Orthophosphate + NADP+ <=> 4-Phospho-L-aspartate + NADPH + H+ (R02291, EC 1.2.1.11). Catalysed by aspartate-semialdehyde dehydrogenase: asd (DK67_2840).
3. L-Aspartate 4-semialdehyde <=> L-Homoserine. L-Homoserine + NAD+ <=> L-Aspartate 4-semialdehyde + NADH + H+ (R01773, EC 1.1.1.3). Catalysed by homoserine dehydrogenase: DK67_1024. Alternatively: L-Homoserine + NADP+ <=> L-Aspartate 4-semialdehyde + NADPH + H+ (R01775, EC 1.1.1.3). Catalysed by homoserine dehydrogenase: DK67_1024.
4. L-Homoserine <=> O-Succinyl-L-homoserine. Succinyl-CoA + L-Homoserine <=> CoA + O-Succinyl-L-homoserine (R01777, EC 2.3.1.46). Catalysed by homoserine O-succinyltransferase/O-acetyltransferase: metA (DK67_2491).
5. O-Succinyl-L-homoserine => L-Cystathionine. Reaction R03260. No gene is listed for this step.
6. From the product of step 3: L-Homoserine => O-Phospho-L-homoserine. Reaction R01771. No gene is listed for this step.
7. O-Phospho-L-homoserine => L-Cystathionine. Reaction R13363. No gene is listed for this step.
8. L-Cystathionine => L-Homocysteine. L-Cystathionine + H2O <=> L-Homocysteine + Ammonia + Pyruvate (R01286, EC 4.4.1.13). Catalysed by cysteine-S-conjugate beta-lyase: metC (DK67_1652).
9. L-Homocysteine => L-Methionine. 5-Methyltetrahydrofolate + L-Homocysteine <=> Tetrahydrofolate + L-Methionine (R00946, EC 2.1.1.13). Catalysed by 5-methyltetrahydrofolate--homocysteine methyltransferase: metH (DK67_12).

Methionine degradation (module M00035, partly present)
1. L-Methionine => S-Adenosyl-L-methionine. Orthophosphate + Diphosphate + S-Adenosyl-L-methionine <=> ATP + L-Methionine + H2O (R00177, EC 2.5.1.6). Catalysed by S-adenosylmethionine synthetase: metK (DK67_214).
2. S-Adenosyl-L-methionine => S-Adenosyl-L-homocysteine. Reaction R04858. No gene is listed for this step.
3. S-Adenosyl-L-homocysteine => L-Homocysteine. S-Adenosyl-L-homocysteine + H2O <=> Adenosine + L-Homocysteine (R00192, EC 3.13.2.1). Catalysed by adenosylhomocysteinase: ahcY (DK67_271).
4. L-Serine + L-Homocysteine => L-Cystathionine. Reaction R01290. No gene is listed for this step.

Further reactions
- 5'-Methylthioadenosine => 5-Methylthio-D-ribose. 5'-Methylthioadenosine + H2O <=> Adenine + 5-Methylthio-D-ribose (R01401, EC 3.2.2.9). Catalysed by adenosylhomocysteine nucleosidase: DK67_2366.
- 5'-Methylthioadenosine => S-Methyl-5-thio-D-ribose 1-phosphate. 5'-Methylthioadenosine + Orthophosphate <=> Adenine + S-Methyl-5-thio-D-ribose 1-phosphate (R01402, EC 2.4.2.28). Catalysed by purine-nucleoside/S-methyl-5'-thioadenosine phosphorylase / adenosine deaminase: DK67_791.
- S-Adenosyl-L-homocysteine => S-Ribosyl-L-homocysteine. S-Adenosyl-L-homocysteine + H2O <=> S-Ribosyl-L-homocysteine + Adenine (R00194, EC 3.2.2.9). Catalysed by adenosylhomocysteine nucleosidase: DK67_2366.
- L-Methionine => Methanethiol. L-Methionine + H2O <=> Methanethiol + Ammonia + 2-Oxobutanoate (R00654, EC 4.4.1.11). Catalysed by methionine-gamma-lyase: DK67_397.
- Methanethiol => L-Methionine. O-Acetyl-L-homoserine + Methanethiol <=> L-Methionine + Acetate (R00651, EC 2.5.1.49). Catalysed by O-acetylhomoserine (thiol)-lyase: DK67_1701.
- L-Homoserine => O-Acetyl-L-homoserine. Acetyl-CoA + L-Homoserine <=> CoA + O-Acetyl-L-homoserine (R01776, EC 2.3.1.31). Catalysed by homoserine O-succinyltransferase/O-acetyltransferase: metA.
- O-Acetyl-L-homoserine => L-Homocysteine. O-Acetyl-L-homoserine + Hydrogen sulfide <=> L-Homocysteine + Acetate (R01287, EC 2.5.1.49). Catalysed by O-acetylhomoserine (thiol)-lyase: DK67_1701.
- O-Acetyl-L-homoserine => L-Homocysteine. O-Acetyl-L-homoserine + Thiosulfate + Thioredoxin + H+ <=> L-Homocysteine + Sulfite + Thioredoxin disulfide + Acetate (R02026). Catalysed by O-acetylhomoserine (thiol)-lyase: DK67_1701.
- 2-Oxobutanoate <=> (S)-2-Aminobutanoate. (S)-2-Aminobutanoate + 2-Oxoglutarate <=> 2-Oxobutanoate + L-Glutamate (R10991, EC 2.6.1.42). Catalysed by branched-chain amino acid aminotransferase: DK67_2638.
- (S)-2-Aminobutanoate => gamma-L-Glutamyl-L-2-aminobutyrate. ATP + L-Glutamate + (S)-2-Aminobutanoate <=> ADP + Orthophosphate + gamma-L-Glutamyl-L-2-aminobutyrate (R10993, EC 6.3.2.2). Catalysed by glutamate---cysteine ligase: DK67_2721.
- O-Succinyl-L-homoserine => L-Homocysteine. O-Succinyl-L-homoserine + Hydrogen sulfide <=> L-Homocysteine + Succinate (R01288, EC 2.5.1.-). Catalysed by O-succinylhomoserine sulfhydrylase: metZ (DK67_1249).
- L-Cysteine <=> Pyruvate. L-Cysteine + H2O <=> Hydrogen sulfide + Pyruvate + Ammonia (R00782, EC 4.4.1.13). Catalysed by cysteine-S-conjugate beta-lyase: metC.
- 3-Sulfino-L-alanine => 3-Sulfinylpyruvate. 3-Sulfino-L-alanine + 2-Oxoglutarate <=> 3-Sulfinylpyruvate + L-Glutamate (R02619, EC 2.6.1.1). Catalysed by aspartate aminotransferase: DK67_818.
- Mercaptopyruvate => Pyruvate. Mercaptopyruvate + Thioredoxin <=> Hydrogen sulfide + Pyruvate + Thioredoxin disulfide (R03105, EC 2.8.1.2). Catalysed by thiosulfate/3-mercaptopyruvate sulfurtransferase: DK67_1950.
- L-Cysteine <=> Mercaptopyruvate. L-Cysteine + 2-Oxoglutarate <=> Mercaptopyruvate + Glutamate (R00896, EC 2.6.1.1). Catalysed by aspartate aminotransferase: DK67_818.
- L-Cysteate <=> 3-Sulfopyruvate. L-Cysteate + 2-Oxoglutarate <=> 3-Sulfopyruvate + L-Glutamate (R02433, EC 2.6.1.1). Catalysed by aspartate aminotransferase: DK67_818.
- L-Cystine => Thiocysteine. L-Cystine + H2O <=> Pyruvate + Ammonia + Thiocysteine (R02408, EC 4.4.1.13). Catalysed by cysteine-S-conjugate beta-lyase: metC.
- O-Phospho-L-serine <=> 3-Phosphonooxypyruvate. O-Phospho-L-serine + 2-Oxoglutarate <=> 3-Phosphonooxypyruvate + L-Glutamate (R04173, EC 2.6.1.52). Catalysed by phosphoserine aminotransferase: DK67_646.
- 3-Phosphonooxypyruvate <=> 3-Phospho-D-glycerate. 3-Phospho-D-glycerate + NAD+ <=> 3-Phosphonooxypyruvate + NADH + H+ (R01513, EC 1.1.1.95). Catalysed by D-3-phosphoglycerate dehydrogenase / 2-oxoglutarate reductase: DK67_2460, serA (DK67_647).
- O-Phospho-L-serine => L-Cysteine. O-Phospho-L-serine + Hydrogen sulfide <=> L-Cysteine + Orthophosphate (R07274, EC 2.5.1.47). Catalysed by cysteine synthase: DK67_1948, cysK.
- (2R)-3-Sulfolactate <=> 3-Sulfopyruvate. (2R)-3-Sulfolactate + NAD+ <=> 3-Sulfopyruvate + NADH + H+ (R07136, EC 1.1.1.37). Catalysed by malate dehydrogenase: mdh (DK67_428).

Modules complete in this genome
- Cysteine biosynthesis, serine => cysteine (M00021)
